B_thetaiotaomicron_VPI5482 (cumbof/muODE): LWP-GS
Organism: an organism or community that the file does not name
3 reactions and 2 genes.

reaction | equation | compartment | EC | gene rule | PMID
rxn00690_c0: Formate:tetrahydrofolate ligase (ADP-forming) | ATP + Formate + Tetrahydrofolate -> ADP + Phosphate + 10-Formyltetrahydrofolate | cytosol | 6.3.4.3 | NC_004663_1_756 | -
rxn01211_c0: 5,10-Methenyltetrahydrofolate 5-hydrolase(decyclizing) | H2O + 5-10-Methenyltetrahydrofolate <-> H+ + 10-Formyltetrahydrofolate | cytosol | 3.5.4.9 | NC_004663_1_1648 | -
rxn00907_c0: 5,10-methylenetetrahydrofolate:NADP+ oxidoreductase | NADP + 5-10-Methylenetetrahydrofolate <-> NADPH + 5-10-Methenyltetrahydrofolate | cytosol | 1.5.1.5 | NC_004663_1_1648 | -

Genes: NC_004663_1_756, NC_004663_1_1648